iCN718 strain model 696749.3: Histidine metabolism
Organism: Acinetobacter baumannii strain 696749.3
18 reactions and 28 genes.

- ATP C10H12N5O13P3 + 5-Phospho-alpha-D-ribose 1-diphosphate => Diphosphate + 1-(5-Phosphoribosyl)-ATP in the cytosol. ATP phosphoribosyltransferase (EC 2.4.2.17), encoded by ABAYE2593 or ABAYE3132.
- H2O + 1-(5-Phosphoribosyl)-ATP => H+ + Diphosphate + 1-(5-Phosphoribosyl)-AMP in the cytosol. Phosphoribosyl-ATP pyrophosphatase (EC 3.6.1.31), encoded by ABAYE3428.
- H2O + 1-(5-Phosphoribosyl)-AMP => 1-(5-Phosphoribosyl)-5-[(5-phosphoribosylamino)methylideneamino]imidazole-4-carboxamide in the cytosol. Phosphoribosyl-AMP cyclohydrolase (EC 3.5.4.19), encoded by ABAYE3428.
- 1-(5-Phosphoribosyl)-5-[(5-phosphoribosylamino)methylideneamino]imidazole-4-carboxamide => 5-[(5-phospho-1-deoxyribulos-1-ylamino)methylideneamino]-1-(5-phosphoribosyl)imidazole-4-carboxamide in the cytosol. 1-(5-phosphoribosyl)-5-[(5-phosphoribosylamino)methylideneamino)imidazole-4-carboxamide isomerase (EC 5.3.1.16), encoded by ABAYE0250.
- L-Glutamine + 5-[(5-phospho-1-deoxyribulos-1-ylamino)methylideneamino]-1-(5-phosphoribosyl)imidazole-4-carboxamide => 5-Amino-1-(5-Phospho-D-ribosyl)imidazole-4-carboxamide + D-erythro-1-(Imidazol-4-yl)glycerol 3-phosphate + L-Glutamate + H+ in the cytosol. Imidazole-glycerol-3-phosphate synthase (EC 2.4.2.-, 4.1.3.-, 4.3.2.), encoded by ABAYE0243 or ABAYE0253.
- D-erythro-1-(Imidazol-4-yl)glycerol 3-phosphate => H2O + 3-(Imidazol-4-yl)-2-oxopropyl phosphate in the cytosol. Imidazoleglycerol-phosphate dehydratase (EC 4.2.1.19), encoded by ABAYE0254.
- L-Glutamate + 3-(Imidazol-4-yl)-2-oxopropyl phosphate => 2-Oxoglutarate + L-Histidinol phosphate in the cytosol. Histidinol-phosphate transaminase (EC 2.6.1.9), encoded by ABAYE3130.
- H2O + L-Histidinol phosphate => L-Histidinol + Phosphate in the cytosol. Histidinol-phosphatase (EC 3.1.3.15), no gene assigned.
- H2O + L-Histidinol + 2 NAD+ => 3 H+ + L-Histidine + 2 NADH in the cytosol. Histidinol dehydrogenase (EC 1.1.1.23), encoded by ABAYE3131.
- S-Adenosyl-L-methionine + L-Histidine => N pai Methyl L histidine C7H11N3O2 + S-Adenosyl-L-homocysteine + H+ in the cytosol. HnRNP arginine N methyltransferase (EC 2.1.1.-), encoded by ABAYE0624 or ABAYE2481 or ABAYE2566 or ABAYE2771 or ABAYE2871.
- ATP C10H12N5O13P3 + L-Histidine + TRNA(His) => AMP C10H12N5O7P + L-Histidyl-tRNA(His) + Diphosphate in the cytosol. Histidyl-tRNA synthetase (EC 6.1.1.21), encoded by ABAYE3262.
- L-Histidine => Ammonium + Urocanate in the cytosol. Histidase r (EC 4.3.1.3), encoded by ABAYE0076.
- H2O + Urocanate => 4-Imidazolone-5-propanoate in the cytosol. Urocanase (EC 4.2.1.49), encoded by ABAYE0075.
- 4-Imidazolone-5-propanoate + H2O => N-Formimidoyl-L-glutamate + H+ in the cytosol. Imidazolonepropionase (EC 3.5.2, 3.5.2.7), encoded by ABAYE0078.
- N-Formimidoyl-L-glutamate + H2O + H+ => Formamide + L-Glutamate in the cytosol. Formimidoylglutamase (EC 3.5.3.8), encoded by ABAYE0079.
- 2 H+ + L-Histidine <=> CO2 + Histamine extracellular in the cytosol. Histidine decarboxylase (EC 4.1.1.22, 4.1.1.28), encoded by ABAYE1098.
- H2O + Imidazole-4-acetaldehyde + NAD+ => 2 H+ + Imidazole-4-acetate + NADH in the cytosol. Imidazole acetaldeyde dehydrogenase (EC 1.2.1.3), encoded by ABAYE1028 or ABAYE1460 or ABAYE2333 or ABAYE2837.
- 2 Hydantoin-propionate <=> 2 Imidazole-4-acetate + O2 in the cytosol. FBFMO, encoded by ABAYE0129 or ABAYE0435 or ABAYE2606 or ABAYE2614.